Glycolysis in Lactococcus cremoris subsp. cremoris MG1363
Subsystem of GEM_lactis_MG1363 (pcLactis), a genome-scale metabolic model of Lactococcus cremoris subsp. cremoris MG1363. It holds 13 reactions and 15 genes.

1. fructose 1 phosphate kinase (FRUK), EC 2.7.1.56
   D Fructose 1 phosphate + ATP -> ADP + H + D Fructose 1 6 bisphosphate  (cytosol)
   Genes: fruC

2. fructose bisphosphatase (FBP), EC 3.1.3.11
   H2O + D Fructose 1 6 bisphosphate -> Phosphate + D Fructose 6 phosphate  (cytosol)
   Genes: fbp

3. phosphofructokinase (PFK), EC 2.7.1.11
   ATP + D Fructose 6 phosphate -> ADP + H + D Fructose 1 6 bisphosphate  (cytosol)
   Genes: pfkA

4. fructose bisphosphate aldolase (FBA), EC 4.1.2.13
   D Fructose 1 6 bisphosphate <-> Glyceraldehyde 3 phosphate + Dihydroxyacetone_phosphate  (cytosol)
   Genes: fbaA

5. triose phosphate isomerase (TPI), EC 5.3.1.1
   Dihydroxyacetone_phosphate <-> Glyceraldehyde 3 phosphate  (cytosol)
   Genes: tpiA

6. glyceraldehyde 3 phosphate dehydrogenase NAD (GAPD), EC 1.2.1.12, 1.2.1.59
   Phosphate + Glyceraldehyde 3 phosphate + NAD+ <-> 3 Phospho D glyceroyl phosphate + H + Nicotinamide adenine dinucleotide reduced  (cytosol)
   Genes: gapB or gapA

7. phosphoglycerate kinase (PGK), EC 2.7.2.3
   ATP + 3 Phospho D glycerate <-> 3 Phospho D glyceroyl phosphate + ADP  (cytosol)
   Genes: pgk

8. glucose 6 phosphate isomerase (PGI), EC 5.3.1.9
   D Glucose 6 phosphate <-> D Fructose 6 phosphate  (cytosol)
   Genes: pgi

9. phosphoglycerate mutase (PGM), EC 5.4.2.11, 5.4.2.1, 5.4.2.12
   D Glycerate 2 phosphate <-> 3 Phospho D glycerate  (cytosol)
   Genes: gpmB or gpmC or gpmA

10. hexokinase D glucoseATP (HEX1), EC 2.7.1.1, 2.7.1.2
   D-Glucose + ATP -> D Glucose 6 phosphate + ADP + H  (cytosol)
   Genes: glk

11. Glucose 6 phosphate isomerase (G6PI), EC 5.1.3.15, 5.3.1.9
   D Glucose 6 phosphate <-> beta D glucose 6 phosphate  (cytosol)
   Genes: pgi

12. b phosphoglucomutase (PGMT_B), EC 5.4.2.6
   beta D glucose 6 phosphate <-> beta D Glucose 1 phosphate  (cytosol)
   Genes: pgmB

13. enolase (ENO), EC 4.2.1.11
   D Glycerate 2 phosphate <-> H2O + Phosphoenolpyruvate  (cytosol)
   Genes: eno